AGORA2 Treponema denticola ASLM: Pyrimidine catabolism
Organism: Treponema denticola ASLM
11 reactions and 5 genes.

- dCMP + H2O + H+ ⇌ dUMP + Ammonium in the cytosol. DCMP Deaminase (EC 3.5.4.12), encoded by HMPREF9729_RS01620. Rhea 22927; KEGG R01663; MetaNetX MNXR97185.
- dUMP + H2O → Deoxyuridine + phosphate in the cytosol. 5-Nucleotidase (dUMP) (EC 3.1.3.5, 3.1.3.89), encoded by HMPREF9729_RS01890. Rhea 29358; KEGG R02102; MetaNetX MNXR102028.
- dUTP + H2O → dUMP + H+ + Diphosphate in the cytosol. DUTP Diphosphatase (EC 3.6.1.-, 3.6.1.23, 3.6.1.9), encoded by HMPREF9729_RS09340. Rhea 10251; KEGG R02100; MetaNetX MNXR97822.
- H2O + UMP → phosphate + Uridine in the cytosol. 5-Nucleotidase (UMP) (EC 3.1.3.5), encoded by HMPREF9729_RS01890. Rhea 29362; KEGG R00963; MetaNetX MNXR102032.
- phosphate + Uridine ⇌ alpha-D-Ribose 1-phosphate + uracil in the cytosol. Pyrimidine-Nucleoside Phosphorylase (Uracil) (EC 2.4.2.2, 2.4.2.3), encoded by HMPREF9729_RS01610. Rhea 24391; KEGG R01876; MetaNetX MNXR103377.
- cytosine + alpha-D-Ribose 1-phosphate ⇌ Cytidine + phosphate in the cytosol. pyrimidine nucleoside phosphorylase cytosine (EC 2.4.2.2), encoded by HMPREF9729_RS01610. MetaNetX MNXR4547.
- Cytidine + H2O + H+ → Ammonium + Uridine in the cytosol. Cytidine Deaminase (EC 3.5.4.5), encoded by HMPREF9729_RS00400. Rhea 16072; KEGG R01878; MetaNetX MNXR97039.
- dCMP + H2O → Deoxycytidine + phosphate in the cytosol. 5-Nucleotidase (dCMP) (EC 3.1.3.5, 3.1.3.89), encoded by HMPREF9729_RS01890. Rhea 29366; KEGG R01664; MetaNetX MNXR102033.
- Deoxycytidine + H2O + H+ → Deoxyuridine + Ammonium in the cytosol. Deoxycytidine Deaminase (EC 3.5.4.5), encoded by HMPREF9729_RS00400. Rhea 13436; KEGG R02485; MetaNetX MNXR97207.
- CMP + H2O → Cytidine + phosphate in the cytosol. 5-Nucleotidase (CMP) (EC 3.1.3.5, 3.1.3.91), encoded by HMPREF9729_RS01890. Rhea 29370; KEGG R00511; MetaNetX MNXR102034.
- dTMP + H2O → phosphate + Thymidine in the cytosol. 5-Nucleotidase (dTMP) (EC 3.1.3.35, 3.1.3.5, 3.1.3.89), encoded by HMPREF9729_RS01890. Rhea 11083; KEGG R01569; MetaNetX MNXR102035.

Genes: HMPREF9729_RS00400, HMPREF9729_RS01620, HMPREF9729_RS09340, HMPREF9729_RS01890, HMPREF9729_RS01610